Glycolysis / Gluconeogenesis in an organism or community that the file does not name
Subsystem of 947_or_mb1_mdr_rdr_dp_mb2_lib_bz_fix (JorgeAEP/JorgeEspejel_MasterThesis), a genome-scale metabolic model of an organism or community that the file does not name. It holds 23 reactions and 24 genes.
The model file names no subsystems; reactions are grouped by the subsystem or pathway that their identifiers have in BiGG, VMH, KEGG or MetaCyc, so a group may be only a fragment of its pathway.

- H2O + Salicin 6-phosphate <=> 2-(Hydroxymethyl)phenol + D-Glucose 6-phosphate in the cytosol. 6-phospho-beta-glucosidase (EC 3.2.1.86), no gene assigned.
- D-Glucose 6-phosphate <=> D-Fructose 6-phosphate in the cytosol. Glucose-6-phosphate isomerase (EC 5.3.1.9), encoded by BCAAOG_01961.
- Beta D glucose 6 phosphate <=> D-Fructose 6-phosphate in the cytosol. Glucose 6 phosphate isomerase (EC 5.3.1.9), encoded by BCAAOG_01961.
- Alpha-D-glucose 6 phosphate <=> D-Fructose 6-phosphate in the cytosol. Glucose-6-phosphateisomerase,glycosome, encoded by BCAAOG_01961.
- D-Glycerate 2-phosphate <=> H2O + Phosphoenolpyruvate in the cytosol. Enolase (EC 4.2.1.11), encoded by BCAAOG_03391.
- ADP + H+ + Phosphoenolpyruvate => ATP + Pyruvate in the cytosol. Pyruvate kinase (EC 2.7.1.40), encoded by BCAAOG_02955 or BCAAOG_03320.
- L-Lactate + NAD+ <=> H+ + NADH + Pyruvate in the cytosol. L-lactate dehydrogenase (EC 1.1.1.27), encoded by BCAAOG_02170.
- CoA + NAD+ + Pyruvate => Acetyl-CoA + CO2 + NADH in the cytosol. Pyruvate dehydrogenase (EC 1.2.1.51, 1.2.4.1, 1.8.1.4, 2.3.1.12), encoded by BCAAOG_02443.
- D-Fructose 1,6-bisphosphate <=> Dihydroxyacetone phosphate + Glyceraldehyde 3-phosphate in the cytosol. Fructose-bisphosphate aldolase (EC 4.1.2.13), encoded by BCAAOG_02918.
- Dihydroxyacetone phosphate <=> Glyceraldehyde 3-phosphate in the cytosol. Triose-phosphate isomerase (EC 5.3.1.1), encoded by BCAAOG_03362.
- Glyceraldehyde 3-phosphate + NAD+ + Phosphate <=> 3-Phospho-D-glyceroyl phosphate + H+ + NADH in the cytosol. Glyceraldehyde-3-phosphate dehydrogenase (EC 1.2.1.12, 1.2.1.59), encoded by BCAAOG_02915.
- 3-Phospho-D-glyceroyl phosphate + H+ + NADPH => Glyceraldehyde 3-phosphate + NADP+ + Phosphate in the cytosol. Glyceraldehyde-3-phosphate dehydrogenase (NAD(P)+) (phosphorylating) (EC 1.2.1.13, 1.2.1.59), encoded by BCAAOG_02915.
- 3-Phospho-D-glycerate + ATP <=> 3-Phospho-D-glyceroyl phosphate + ADP in the cytosol. Phosphoglycerate kinase (EC 2.7.2.3), encoded by BCAAOG_02917.
- D-Fructose 1,6-bisphosphate + H2O => D-Fructose 6-phosphate + Phosphate in the cytosol. Fructose-bisphosphatase (EC 3.1.3.11), encoded by BCAAOG_01121 or BCAAOG_02350 or BCAAOG_02616.
- D-Glucose 1-phosphate + H2O => D-Glucose + Phosphate in the cytosol. Glucose-1-phosphatase (EC 3.1.3.10), encoded by BCAAOG_02954.
- D-Glucose (glc__bD_c) <=> D-Glucose (glc__D_c) in the cytosol. Aldose 1-epimerase (glucose), encoded by BCAAOG_00320.
- Alpha D-glucose <=> D-Glucose in the cytosol. GalMr_2, encoded by BCAAOG_01793.
- ATP + D-Glucose => ADP + D-Glucose 6-phosphate + H+ in the cytosol. Hexokinase (D-glucose:ATP) (EC 2.7.1.1, 2.7.1.2), encoded by BCAAOG_03324.
- D-Glucose 1-phosphate + H2O => D-Glucose + Phosphate in the periplasm. Glucose-1-phosphatase (EC 3.1.3.10), encoded by BCAAOG_02042.
- Dihydrolipolprotein + NAD+ => H+ + Lipoylprotein + NADH in the cytosol. Glycine-cleavage complex (EC 1.8.1.4), encoded by BCAAOG_00633 and BCAAOG_00634.
- ATP + D-Glucose 1-phosphate + H+ => ADPglucose + Diphosphate in the cytosol. Glucose-1-phosphate adenylyltransferase (EC 2.7.7.27), encoded by BCAAOG_01119.
- GTP + Oxaloacetate => CO2 + GDP + Phosphoenolpyruvate in the cytosol. Phosphoenolpyruvate carboxykinase (GTP) (EC 4.1.1.32), encoded by BCAAOG_02530.
- D-Glycerate 2-phosphate <=> 3-Phospho-D-glycerate in the cytosol. Phosphoglycerate mutase (EC 5.4.2.1, 5.4.2.11, 5.4.2.12), encoded by BCAAOG_00730 or BCAAOG_02369.

Genes: BCAAOG_03391, BCAAOG_02918, BCAAOG_01121, BCAAOG_02350, BCAAOG_02616, BCAAOG_02954, BCAAOG_02042, BCAAOG_01961, BCAAOG_00320, BCAAOG_02915, BCAAOG_00633, BCAAOG_00634, BCAAOG_01119, BCAAOG_01793, BCAAOG_03324, BCAAOG_02170, BCAAOG_02443, BCAAOG_02530, BCAAOG_02917, BCAAOG_00730, BCAAOG_02369, BCAAOG_02955, BCAAOG_03320, BCAAOG_03362